Xylene degradation in an organism or community that the file does not name
Subsystem of kegg_model (ArnaudBelcour/kegg2bipartitegraph), a genome-scale metabolic model of an organism or community that the file does not name. It holds 38 reactions and 38 genes.

1. o-xylene,ferredoxin:oxygen oxidoreductase (methyl-hydroxylating)
   o-Xylene + Oxygen + 2 Reduced ferredoxin + 2 H+ -> 2-Methylbenzyl alcohol + 2 Oxidized ferredoxin + H2O  (cytosol)
   Genes: K15757 or K15758

2. rxn03650
   2-Methylbenzyl alcohol + NAD+ -> 2-Methylbenzaldehyde + NADH + H+  (cytosol)
   Genes: K00055

3. rxn03934
   2-Methylbenzaldehyde + NADP+ + H2O -> o-Toluate + NADPH + H+  (cytosol)
   Genes: K00141

4. rxn03728
   o-Toluate + Oxygen + NADH + H+ -> 1,2-Dihydroxy-6-methylcyclohexa-3,5-dienecarboxylate + NAD+  (cytosol)
   Genes: K05549 or K05550 or K05784

5. 1,2-dihydroxy-6-methylcyclohexa-3,5-dienecarboxylate:NAD+ oxidoreductase (decarboxylating)
   1,2-Dihydroxy-6-methylcyclohexa-3,5-dienecarboxylate + NAD+ -> 2,3-Dihydroxytoluene + NADH + CO2 + H+  (cytosol)
   Genes: K05783

6. 3-methylcatechol:oxygen 2,3-oxidoreductase(decyclizing)
   2,3-Dihydroxytoluene + Oxygen -> 2-Hydroxy-6-keto-2,4-heptadienoate  (cytosol)
   Genes: K00446 or K07104 or K16270

7. m-xylene,ferredoxin:oxygen oxidoreductase (methyl-hydroxylating)
   m-Xylene + Oxygen + 2 Reduced ferredoxin + 2 H+ -> 3-Methylbenzyl alcohol + 2 Oxidized ferredoxin + H2O  (cytosol)
   Genes: K15757 or K15758

8. Benzyl alcohol dehydrogenase
   3-Methylbenzyl alcohol + NAD+ -> 3-Methylbenzaldehyde + NADH + H+  (cytosol)
   Genes: K00055

9. rxn03935
   3-Methylbenzaldehyde + NADP+ + H2O -> m-Methylbenzoate + NADPH + H+  (cytosol)
   Genes: K00141

10. benzoate 1,2-dioxygenase
   m-Methylbenzoate + NADH + Oxygen + H+ -> 1,6-Dihydroxy-5-methylcyclohexa-2,4-dienecarboxylate + NAD+  (cytosol)
   Genes: K05549 or K05550 or K05784

11. 1,6-dihydroxy-5-methylcyclohexa-2,4-dienecarboxylate:NAD+ oxidoreductase (decarboxylating)
   1,6-Dihydroxy-5-methylcyclohexa-2,4-dienecarboxylate + NAD+ -> 2,3-Dihydroxytoluene + CO2 + NADH + H+  (cytosol)
   Genes: K05783

12. 4-hydroxy-2-oxopentanoate pyruvate-lyase (acetaldehyde-forming)
   Acetaldehyde + Pyruvate -> 4-Hydroxy-2-oxopentanoate  (cytosol)
   Genes: K01666 or K18365

13. 4-hydroxy-2-oxohexanoate pyruvate-lyase (propanal-forming)
   Propanal + Pyruvate -> 4-Hydroxy-2-oxohexanoic acid  (cytosol)
   Genes: K18365

14. p-xylene,ferredoxin:oxygen oxidoreductase (methyl-hydroxylating)
   p-Xylene + Oxygen + 2 Reduced ferredoxin + 2 H+ -> 4-Methylbenzyl alcohol + 2 Oxidized ferredoxin + H2O  (cytosol)
   Genes: K15757 or K15758

15. 4-methylbenzyl alcohol:NAD+ oxidoreductase
   4-Methylbenzyl alcohol + NAD+ -> p-Tolualdehyde + NADH + H+  (cytosol)
   Genes: K00055

16. p-methylbenzaldehyde:NADP+ oxidoreductase
   p-Tolualdehyde + NADP+ + H2O -> Toluate + NADPH + H+  (cytosol)
   Genes: K00141

17. benzoate 1,2-dioxygenase
   Toluate + Oxygen + NADH + H+ -> cis-1,2-Dihydroxy-4-methylcyclohexa-3,5-diene-1-carboxylate + NAD+  (cytosol)
   Genes: K05549 or K05550 or K05784

18. cis-1,2-dihydroxy-4-methylcyclohexa-3,5-diene-1-carboxylate:NADP+ oxidoreductase (decarboxylating)
   cis-1,2-Dihydroxy-4-methylcyclohexa-3,5-diene-1-carboxylate + NADP+ -> 4-Methylcatechol + CO2 + NADPH + H+  (cytosol)
   Genes: K05783

19. 4-methylcatechol:oxygen 2,3-oxidoreductase(decyclizing)
   4-Methylcatechol + Oxygen -> 2-Hydroxy-5-methyl-cis,cis-muconic semialdehyde  (cytosol)
   Genes: K00446 or K07104

20. 2-hydroxy-5-methyl-cis,cis-muconic semialdehyde:NAD+ 6-oxidoreductase
   2-Hydroxy-5-methyl-cis,cis-muconic semialdehyde + NAD+ + H2O -> 2-Hydroxy-5-methyl-cis,cis-muconate + NADH + H+  (cytosol)
   Genes: K10217

21. 2-hydroxy-5-methyl-cis,cis-muconate 2-oxo-5-methyl-cis-muconate isomerase
   2-Hydroxy-5-methyl-cis,cis-muconate -> 2-Oxo-5-methyl-cis-muconate  (cytosol)
   Genes: K01821

22. 2-oxo-5-methyl-cis-muconate carboxy-lyase
   2-Oxo-5-methyl-cis-muconate -> 2-Hydroxy-cis-hex-2,4-dienoate + CO2  (cytosol)
   Genes: K01617

23. 4-hydroxy-2-oxohexanoate hydro-lyase
   2-Hydroxy-cis-hex-2,4-dienoate + H2O -> 4-Hydroxy-2-oxohexanoic acid  (cytosol)
   Genes: K18364

24. 2-hydroxy-5-methyl-cis,cis-muconic-semialdehyde formylhydrolase
   2-Hydroxy-5-methyl-cis,cis-muconic semialdehyde + H2O -> Formate + 2-Hydroxy-cis-hex-2,4-dienoate  (cytosol)
   Genes: K10216

25. cis-1,2-dihydroxy-4-methylcyclohexa-3,5-diene-1-carboxylate:NAD+ oxidoreductase (decarboxylating)
   cis-1,2-Dihydroxy-4-methylcyclohexa-3,5-diene-1-carboxylate + NAD+ -> 4-Methylcatechol + CO2 + NADH + H+  (cytosol)
   Genes: K05783

26. rxn03603
   Toluate + Oxygen + NADPH + H+ -> cis-1,2-Dihydroxy-4-methylcyclohexa-3,5-diene-1-carboxylate + NADP+  (cytosol)
   Genes: K05549 or K05550 or K05784

27. acetaldehyde:NAD+ oxidoreductase (CoA-acetylating)
   Acetaldehyde + CoA + NAD+ -> Acetyl-CoA + NADH + H+  (cytosol)
   Genes: K00132 or K04021 or K04072 or K04073 or K18366

28. propanal:NAD+ oxidoreductase (CoA-propanoylating)
   Propanal + NAD+ + CoA -> Propanoyl-CoA + NADH + H+  (cytosol)
   Genes: K13922 or K18366

29. p-cymene,ferredoxin:oxygen oxidoreductase (methyl-hydroxylating)
   p-Cymene + Oxygen + 2 Reduced ferredoxin + 2 H+ -> p-Cumic alcohol + 2 Oxidized ferredoxin + H2O  (cytosol)
   Genes: K10616 or K18293

30. p-cumic alcohol:NAD+ oxidoreductase
   p-Cumic alcohol + NAD+ -> 4-Isopropylbenzaldehyde + NADH + H+  (cytosol)
   Genes: K10617

31. p-cumic aldehyde:NAD+ oxidoreductase
   4-Isopropylbenzaldehyde + NAD+ + H2O -> p-Cumate + NADH + H+  (cytosol)
   Genes: K10618

32. 4-isopropylbenzoate:oxygen 2,3-oxidoreductase
   p-Cumate + Oxygen + NADH + H+ -> cis-2,3-Dihydroxy-2,3-dihydro-p-cumate + NAD+  (cytosol)
   Genes: K10619 or K16303 or K16304 or K18227

33. cis-2,3-dihydroxy-2,3-dihydro-p-cumate:NAD+ oxidoreductase
   cis-2,3-Dihydroxy-2,3-dihydro-p-cumate + NAD+ -> 2,3-Dihydroxy-p-cumate + NADH + H+  (cytosol)
   Genes: K10620

34. rxn03562
   2,3-Dihydroxy-p-cumate + Oxygen -> 2-Hydroxy-3-carboxy-6-oxo-7-methylocta-2,4-dienoate  (cytosol)
   Genes: K10621

35. 2-hydroxy-3-carboxy-6-oxo-7-methylocta-2,4-dienoate carboxy-lyase
   2-Hydroxy-3-carboxy-6-oxo-7-methylocta-2,4-dienoate -> 2-Hydroxy-6-oxo-7-methylocta-2,4-dienoate + CO2  (cytosol)
   Genes: K10622

36. 2-hydroxy-6-oxo-7-methylocta-2,4-dienoate acylhydrolase
   2-Hydroxy-6-oxo-7-methylocta-2,4-dienoate + H2O -> 2-Methylpropanoate + 2-Hydroxy-2,4-pentadienoate  (cytosol)
   Genes: K10623

37. 4-hydroxy-2-oxopentanoate hydro-lyase (2-oxopent-4-enoate-forming)
   2-Hydroxy-2,4-pentadienoate + H2O -> 4-Hydroxy-2-oxopentanoate  (cytosol)
   Genes: K02554 or K18364

38. 2-hydroxy-6-oxohepta-2,4-dienoate acetylhydrolase
   2-Hydroxy-2,4-pentadienoate + Acetate -> 2-Hydroxy-6-keto-2,4-heptadienoate + H2O  (cytosol)
   Genes: K10702

Genes: K00055, K01821, K02554, K18364, K15757, K15758, K01617, K10618, K05549, K05550, K05784, K01666, K18365, K05783, K10217, K10622, K10623, K10617, K10216, K10702, K00446, K07104, K10620, K00132, K04021, K04072, K04073, K18366, K00141, K10621, K13922, K10619, K16303, K16304, K18227, K16270, K10616, K18293